L_lactis_310 (DriesClose/Validation-PaRMMoSaHN): L-leucine biosynthesis
Organism: an organism or community that the file does not name
10 reactions and 6 genes.

1. (2R,3S)-3-methylmalate:NAD+ oxidoreductase (rxn00735_c0), EC 1.1.1.85
   NAD + D-erythro-3-Methylmalate -> CO2 + NADH + 2-Oxobutyrate  (cytosol)
   Genes: MAHDIM_03780 or MAHDIM_06870

2. L-Leucine:2-oxoglutarate aminotransferase (rxn00806_c0), EC 2.6.1.42
   2-Oxoglutarate + L-Leucine <-> L-Glutamate + 4MOP  (cytosol)
   Genes: MAHDIM_07335

3. L-Valine:2-oxoglutarate aminotransferase (rxn00903_c0), EC 2.6.1.42
   2-Oxoglutarate + L-Valine <-> L-Glutamate + 3-Methyl-2-oxobutanoate  (cytosol)
   Genes: MAHDIM_07335

4. L-Isoleucine:2-oxoglutarate aminotransferase (rxn01575_c0), EC 2.6.1.42
   2-Oxoglutarate + L-Isoleucine <-> L-Glutamate + 3MOP  (cytosol)
   Genes: MAHDIM_07335

5. acetyl-CoA:3-methyl-2-oxobutanoate C-acetyltransferase (thioester-hydrolysing, carboxymethyl-forming) (rxn00902_c0), EC 2.3.3.13, 4.1.3.12
   H2O + Acetyl-CoA + 3-Methyl-2-oxobutanoate -> H+ + CoA + 2-Isopropylmalate  (cytosol)
   Genes: MAHDIM_06865

6. 2-Isopropylmalate hydro-lyase (rxn02789_c0), EC 4.2.1.33
   2-Isopropylmalate <-> H2O + 2-Isopropylmaleate  (cytosol)
   Genes: MAHDIM_06875 and MAHDIM_06880

7. 3-Isopropylmalate hydro-lyase (rxn02811_c0), EC 4.2.1.33
   3-Isopropylmalate <-> H2O + 2-Isopropylmaleate  (cytosol)
   Genes: MAHDIM_06875 and MAHDIM_06880

8. 3-isopropylmalate dehydratase (rxn12193_c0), EC 4.2.1.33
   2-Isopropylmalate <-> 3-Isopropylmalate  (cytosol)
   Genes: MAHDIM_06875 and MAHDIM_06880

9. 3-Isopropylmalate:NAD+ oxidoreductase (rxn03062_c0), EC 1.1.1.85
   NAD + 3-Isopropylmalate <-> H+ + NADH + 2-isopropyl-3-oxosuccinate  (cytosol)
   Genes: MAHDIM_03780 or MAHDIM_06870

10. 3-isopropylmalate dehydrogenase (rxn11245_c0), EC 1.1.1.85
   NAD + 3-Isopropylmalate -> CO2 + NADH + 4MOP  (cytosol)
   Genes: MAHDIM_03780 or MAHDIM_06870